Penicillin and cephalosporin biosynthesis in Bacillus cereus F837/76
Subsystem of Path2Models BMID000000140619, a genome-scale metabolic model of Bacillus cereus F837/76. It holds 2 reactions and 3 genes.
The model assigns no subsystems; reactions are grouped by the KEGG pathway of their KEGG reaction, so a group may be only a fragment of its pathway. Arrows are two-way because the pipeline did not curate directions.

reaction | equation | compartment | EC | gene rule | PMID
Penicillin amidohydrolase | H2O + penicillin <-> 6-aminopenicillanic acid zwitterion + fatty acid anion | intracellular | 3.5.1.11 | bcf_16210 or MetaCyc_GHGC_3242_MONOMER | -
Penicillin hydrolase | H2O + penicillin <-> penicilloic acid | intracellular | 3.5.2.6 | bcf_12555 | -

Genes: bcf_16210, MetaCyc_GHGC_3242_MONOMER, bcf_12555